Organism: Homo sapiens
Category: Metabolite Pathway / Metabolic

## Summary
A triglyceride (TG, triacylglycerol, TAG, or triacylglyceride) is an ester derived from glycerol and three fatty acids. Triglycerides are the main constituents of body fat in humans and other animals, as well as vegetable fat. They are also present in the blood to enable the bidirectional transference of adipose fat and blood glucose from the liver, and are a major component of human skin oils. (Wikipedia) De novo biosynthesis of triglycerides is also known as the phosphatidic acid pathway, and it is mainly associated with the liver and adipose tissue. All membrane-localized enzymes are coloured dark green in the image. First, dihydroxyacetone phosphate (or glycerone phosphate) from glycolysis is used by the cytosolic enzyme glycerol-3-phosphate dehydrogenase [NAD(+)] to synthesize sn-glycerol 3-phosphate. Second, the mitochondrial outer membrane enzyme glycerol-3-phosphate acyltransferase esterifies an acyl-group to the sn-1 position of sn-glycerol 3-phosphate to form 1-acyl-sn-glycerol 3-phosphate (lysophosphatidic acid or LPA). The next three steps are localized to the endoplasmic reticulum membrane. The enzyme 1-acyl-sn-glycerol-3-phosphate acyltransferase converts LPA into phosphatidic acid (1,2-diacyl-sn-glycerol 3-phosphate) by esterifying an acyl-group to the sn-2 position of the glycerol backbone. Next, magnesium-dependent phosphatidate phosphatase catalyzes the conversion of phosphatidic acid into diacylglycerol. Last, the enzyme diacylglycerol O-acyltransferase synthesizes triacylglycerol from diacylglycerol and a fatty acyl-CoA.

## Reactions
1. NADH + Dihydroxyacetone phosphate + Hydrogen Ion => NAD + Glycerol 3-phosphate; catalyst: Glycerol-3-phosphate dehydrogenase [NAD(+)], cytoplasmic (GPD1)
2. Gondoyl-CoA + Glycerol 3-phosphate => Coenzyme A + LPA(20:1(11Z)/0:0); catalyst: Glycerol-3-phosphate acyltransferase 1, mitochondrial (GPAM)
3. LPA(20:1(11Z)/0:0) + Tetradecanoyl-CoA => Coenzyme A + PA(20:1(11Z)/14:0); catalyst: 1-acyl-sn-glycerol-3-phosphate acyltransferase alpha (AGPAT1)
4. Water + PA(20:1(11Z)/14:0) => DG(20:1(11Z)/14:0/0:0) + Phosphate; catalyst: Phosphatidate phosphatase LPIN1 (LPIN1)
5. Linoleoyl-CoA + DG(20:1(11Z)/14:0/0:0) => Coenzyme A + TG(20:1(11Z)/14:0/18:2(9Z,12Z)); catalyst: Diacylglycerol O-acyltransferase 1 (DGAT1)

## Linked pathways
Glycolysis via Dihydroxyacetone phosphate

## Proteins
Glycerol-3-phosphate acyltransferase 1, mitochondrial (GPAM, Q9HCL2); Glycerol-3-phosphate dehydrogenase [NAD(+)], cytoplasmic (GPD1, P21695); 1-acyl-sn-glycerol-3-phosphate acyltransferase alpha (AGPAT1, Q99943); Diacylglycerol O-acyltransferase 1 (DGAT1, O75907); Phosphatidate phosphatase LPIN1 (LPIN1, Q14693)

## Metabolites
Coenzyme A; DG(20:1(11Z)/14:0/0:0); Dihydroxyacetone phosphate; Glycerol 3-phosphate; Gondoyl-CoA; Hydrogen Ion; LPA(20:1(11Z)/0:0); Linoleoyl-CoA; NAD; NADH; PA(20:1(11Z)/14:0); Phosphate; TG(20:1(11Z)/14:0/18:2(9Z,12Z)); Tetradecanoyl-CoA; Water

## References
PMID 18238778, PMID 21873652, PMID 16214399, PMID 8944226, PMID 24549054, PMID 7772607, PMID 14702039, PMID 17974005

Pathway: De Novo Triacylglycerol Biosynthesis TG(20:1(11Z)/14:0/18:2(9Z,12Z)) (SMP0022570, PW023445)